SRR9220328.asm1 (Gibbons-Lab/2021_microbiome_course_data): Cysteine Metabolism
Organism: an organism or community that the file does not name
17 reactions and 13 genes.
The model file names no subsystems; reactions are grouped by the subsystem or pathway that their identifiers have in BiGG, VMH, KEGG or MetaCyc, so a group may be only a fragment of its pathway.

reaction | equation | compartment | EC | gene rule | PMID
3SALATAi: 3-sulfino-alanine transaminase (irreversible) | 3-Sulfino-L-alanine + 2-Oxoglutarate + H+ <-> 3-Sulfinopyruvate + L-Glutamate | cytosol | 2.6.1.1 | k141_52_146 | -
AMPTASECG: Alanyl aminopeptidase (cys-gly) | Cys Gly + H2O -> L-Cysteine + Glycine | cytosol | 3.4.11.1, 3.4.11.2, 3.4.11.23, 3.4.13.-, 3.4.13.18 | k141_33_34 or k141_33_81 or k141_64_107 | -
CYSDS: Cysteine Desulfhydrase | L-Cysteine + H2O -> Hydrogen sulfide + Ammonium + Pyruvate | cytosol | 4.4.1.1, 4.4.1.28, 4.4.1.8 | k141_58_3 or k141_64_3 | -
CYSS: Cysteine synthase | O-Acetyl-L-serine + Hydrogen sulfide -> Acetate + L-Cysteine + H+ | cytosol | 2.5.1.47, 2.5.1.65 | k141_46_47 or k141_58_4 | -
CYSDSF: Cysteine desulfurase | L-Cysteine <-> L-Alanine + Sulfur | cytosol | - | k141_64_107 | -
CYSTA: Cysteine transaminase | 2-Oxoglutarate + L-Cysteine -> L-Glutamate + Mercaptopyruvate | cytosol | 2.6.1.1, 2.6.1.3 | k141_52_146 | -
CYSS_2: Cysteine synthase | O-Acetyl-L-serine + Hydrogen sulfide -> Acetate + L-Cysteine + H+ | cytosol | 2.5.1.47, 2.5.1.65 | k141_46_47 | -
ASPA2 | 3-Sulfino-L-alanine + 2-Oxoglutarate + H+ -> 3-Sulfinopyruvate + L-Glutamate | cytosol | - | k141_52_146 | -
SADT2: Sulfate adenyltransferase | ATP + GTP + H2O + Sulfate -> Adenosine 5'-phosphosulfate + GDP + Phosphate + Diphosphate | cytosol | 2.7.7.4 | k141_10_58 | -
ADSK: Adenylyl-sulfate kinase | Adenosine 5'-phosphosulfate + ATP -> ADP + H+ + 3'-Phosphoadenylyl sulfate | cytosol | 2.7.1.25 | k141_10_58 | -
PAPSR: Phosphoadenylyl-sulfate reductase (thioredoxin) | 3'-Phosphoadenylyl sulfate + Reduced thioredoxin -> 2 H+ + Adenosine 3',5'-bisphosphate + Sulfite + Oxidized thioredoxin | cytosol | 1.8.4.8 | k141_11_96 | -
BPNT: 3',5'-bisphosphate nucleotidase | H2O + Adenosine 3',5'-bisphosphate -> AMP + Phosphate | cytosol | 3.1.3.7, 3.1.3.97 | k141_37_8 | -
SULR: Sulfite reductase (NADPH2) | 5 H+ + 3 Nicotinamide adenine dinucleotide phosphate - reduced + Sulfite -> 3 H2O + Hydrogen sulfide + 3 Nicotinamide adenine dinucleotide phosphate | cytosol | 1.8.1.2 | k141_41_3 | -
SERAT: Serine O-acetyltransferase | Acetyl-CoA + L-Serine <-> O-Acetyl-L-serine + Coenzyme A | cytosol | 2.3.1.30 | k141_61_72 | -
AHSERL4: Cysteine synthase  Thiosulfate | O-Acetyl-L-serine + Reduced thioredoxin + Thiosulfate -> Acetate + L-Cysteine + H+ + Sulfite + Oxidized thioredoxin | cytosol | 2.5.1.47, 2.5.1.49, 4.2.99.8 | k141_46_47 | -
SLCYSS: O-acetyl-L-serine sulfhydrylase | O-Acetyl-L-serine + Thiosulfate -> Acetate + S-Sulfo-L-cysteine | cytosol | 2.5.1.47 | k141_46_47 or k141_58_3 or k141_58_4 | -
SCYSSL: S-sulfo-L-cysteine sulfite lyase | 2 Reduced glutathione + S-Sulfo-L-cysteine -> L-Cysteine + Oxidized glutathione + H+ + Sulfite | cytosol | - | - | -

Genes: k141_52_146, k141_10_58, k141_46_47, k141_33_34, k141_33_81, k141_64_107, k141_37_8, k141_58_3, k141_64_3, k141_58_4, k141_11_96, k141_61_72, k141_41_3